Cardiolipin Biosynthesis CL(18:2(9Z,12Z)/22:6(4Z,7Z,10Z,13Z,16Z,19Z)/18:2(9Z,12Z)/20:3(11Z,14Z,17Z)) (SMP0255799, PW257570)

Organism: Homo sapiens
Category: Metabolite Pathway / Metabolic

Summary
Cardiolipin (CL) is an important component of the inner mitochondrial membrane where it constitutes about 20% of the total lipid composition. It is essential for the optimal function of numerous enzymes that are involved in mitochondrial energy metabolism (Wikipedia). Cardiolipin biosynthesis occurs mainly in the mitochondria, but there also exists an alternative synthesis route for CDP-diacylglycerol that takes place in the endoplasmic reticulum. This second route may supplement this pathway. All membrane-localized enzymes are coloured dark green in the image. First, dihydroxyacetone phosphate (or glycerone phosphate) from glycolysis is used by the cytosolic enzyme glycerol-3-phosphate dehydrogenase [NAD(+)] to synthesize sn-glycerol 3-phosphate. Second, the mitochondrial outer membrane enzyme glycerol-3-phosphate acyltransferase esterifies an acyl-group to the sn-1 position of sn-glycerol 3-phosphate to form 1-acyl-sn-glycerol 3-phosphate (lysophosphatidic acid or LPA). Third, the enzyme 1-acyl-sn-glycerol-3-phosphate acyltransferase converts LPA into phosphatidic acid (PA or 1,2-diacyl-sn-glycerol 3-phosphate) by esterifying an acyl-group to the sn-2 position of the glycerol backbone. PA is then transferred to the inner mitochondrial membrane to continue cardiolipin synthesis. Fourth, magnesium-dependent phosphatidate cytidylyltransferase catalyzes the conversion of PA into CDP-diacylglycerol. Fifth, CDP-diacylglycerol--glycerol-3-phosphate 3-phosphatidyltransferase synthesizes phosphatidylglycerophosphate (PGP). Sixth, phosphatidylglycerophosphatase and protein-tyrosine phosphatase dephosphorylates PGP to form phosphatidylglycerol (PG). Last, cardiolipin synthase catalyzes the synthesis of cardiolipin by transferring a phosphatidyl group from a second CDP-diacylglycerol to PG. It requires a divalent metal cation cofactor.

Reactions among these elements
1. Dihydroxyacetone phosphate + NADH => Glycerol 3-phosphate + NAD; catalyst: Glycerol-3-phosphate dehydrogenase [NAD(+)], cytoplasmic (GPD1)
2. Linoleoyl-CoA + Glycerol 3-phosphate => Coenzyme A + LysoPA(18:2(9Z,12Z)/0:0); catalyst: Glycerol-3-phosphate acyltransferase (GPAM), glycerol-3-phosphate acyltransferase
3. LysoPA(18:2(9Z,12Z)/0:0) + Docosahexaenoyl-CoA => PA(18:2(9Z,12Z)/22:6(4Z,7Z,10Z,13Z,16Z,19Z)) + Coenzyme A; catalyst: 1-Acyl-sn-glycerol-3-phosphate acyltransferase epsilon (AGPAT5)
4. Cytidine triphosphate + PA(18:2(9Z,12Z)/22:6(4Z,7Z,10Z,13Z,16Z,19Z)) => Pyrophosphate + CDP-DG(18:2(9Z,12Z)/22:6(4Z,7Z,10Z,13Z,16Z,19Z)); catalyst: Phosphatidate cytidylyltransferase 2 (CDS2)
5. CDP-DG(18:2(9Z,12Z)/22:6(4Z,7Z,10Z,13Z,16Z,19Z)) + Glycerol 3-phosphate => PGP(18:2(9Z,12Z)/22:6(4Z,7Z,10Z,13Z,16Z,19Z)) + Cytidine monophosphate; catalyst: CDP-diacylglycerol--glycerol-3-phosphate 3-phosphatidyltransferase, mitochondrial (PGS1)

Proteins
Glycerol-3-phosphate dehydrogenase [NAD(+)], cytoplasmic (GPD1, P21695); 1-Acyl-sn-glycerol-3-phosphate acyltransferase epsilon (AGPAT5, Q9NUQ2); Phosphatidate cytidylyltransferase 2 (CDS2, O95674); CDP-diacylglycerol--glycerol-3-phosphate 3-phosphatidyltransferase, mitochondrial (PGS1, Q32NB8); Phosphatidylglycerophosphatase and protein-tyrosine phosphatase 1 (PTPMT1, Q8WUK0); Cardiolipin synthase (CRLS1, Q9UJA2); Glycerol-3-phosphate acyltransferase

Genes in the diagram
GPAM

Metabolites
CDP-DG(18:2(9Z,12Z)/22:6(4Z,7Z,10Z,13Z,16Z,19Z)); Coenzyme A; Cytidine monophosphate; Cytidine triphosphate; Dihydroxyacetone phosphate; Docosahexaenoyl-CoA; Glycerol 3-phosphate; Hydrogen Ion; Linoleoyl-CoA; LysoPA(18:2(9Z,12Z)/0:0); NAD; NADH; PA(18:2(9Z,12Z)/22:6(4Z,7Z,10Z,13Z,16Z,19Z)); PG(16:0/16:0); PGP(18:2(9Z,12Z)/22:6(4Z,7Z,10Z,13Z,16Z,19Z)); Phosphate; Pyrophosphate; Water

References
PMID 16678169, PMID 21173190, PMID 22409430, PMID 16460752, PMID 24549054, PMID 7772607, PMID 14702039, PMID 17974005